One subsystem of AGORA2 Escherichia coli P0304816 2, a genome-scale metabolic model of Escherichia coli P0304816 2, version 2.01: 25 reactions and 35 genes.

reaction | equation | compartment | EC | gene rule | PMID
aconitase (half-reaction A, Citrate hydro-lyase) | Citrate <-> cis-Aconitate + H2O | cytosol | 4.2.1.3 | ECP03048162_RS02610 or (ECP03048162_RS09440 and ECP03048162_RS09440) | -
aconitase (half-reaction B, Isocitrate hydro-lyase) | cis-Aconitate + H2O <-> Isocitrate | cytosol | 4.2.1.3 | ECP03048162_RS02610 or (ECP03048162_RS09440 and ECP03048162_RS09440) | -
isocitrate dehydrogenase NAD irreversible | Isocitrate + NAD+ -> 2-Oxoglutarate + CO2 + NADH | cytosol | - | - | -
2-oxoglutarate dehydrogenase | 2-Oxoglutarate + H+ + Thiamine diphosphate -> 3-Carboxy-1-hydroxypropyl-ThPP + CO2 | cytosol | 1.2.4.2 | 1116178.3.1140_11.peg or 1116178.3.1141_12.peg or 1116178.3.484_13.peg | -
3-Carboxy-1-hydroxypropyl-ThPP:lipoamide | 3-Carboxy-1-hydroxypropyl-ThPP + lipoamide <-> S-Succinyldihydrolipoamide + Thiamine diphosphate | cytosol | 1.2.4.2 | 1116178.3.1140_11.peg or 1116178.3.1141_12.peg or 1116178.3.484_13.peg | -
Isocitrate Dehydrogenase (NADP) | Isocitrate + NADP+ -> 2-Oxoglutarate + CO2 + NADPH | cytosol | 1.1.1.42 | 1116178.3.1689_7.peg | -
Isocitrate lyase | Isocitrate -> glyoxylate + Succinate | cytosol | 4.1.3.1 | 1116178.3.4662_41.peg | -
succinate dehydrogenase | FAD + Succinate -> FADH2 + Fumarate | cytosol | - | - | -
fumarate reductase | Fumarate + Menaquinol 8 -> Menaquinone 8 + Succinate | cytosol | 1.3.99.1 | 1116178.3.4822_26.peg or 1116178.3.4823_24.peg | -
Malate dehydrogenase (menaquinone 8 as acceptor) | L-malate + Menaquinone 8 -> Menaquinol 8 + Oxaloacetate | cytosol | 1.1.5.4 | 1116178.3.2755_40.peg | -
Malate Dehydrogenase | L-malate + NAD+ <-> H+ + NADH + Oxaloacetate | cytosol | 1.1.1.299, 1.1.1.37 | 1116178.3.1249_38.peg or 1116178.3.3920_38.peg | -
Oxaloacetate synthase, reversible | Citrate + CoA + H+ <-> Acetyl-CoA + H2O + Oxaloacetate | cytosol | 2.3.3.1, 2.3.3.3, 4.1.3.7 | 1116178.3.1135.peg | -
phosphoenolpyruvate carboxykinase | ATP + Oxaloacetate -> ADP + CO2 + Phosphoenolpyruvate | cytosol | 4.1.1.49 | - | -
succinate dehydrogenase (irreversible) (menaquinone8) | Menaquinone 8 + Succinate -> Fumarate + Menaquinol 8 | cytosol | - | 1116178.3.1136_29.peg or 1116178.3.1137_33.peg or 1116178.3.4824_28.peg or 1116178.3.4870_27.peg | -
fumarate reductase | 2-Demethylmenaquinol 8 + Fumarate -> 2-Demethylmenaquinone 8 + Succinate | cytosol | 1.3.99.1 | 1116178.3.4822_26.peg or 1116178.3.4823_24.peg | -
succinate dehydrogenase (irreversible) | Ubiquinone-8 + Succinate -> Fumarate + Ubiquinol-8 | cytosol | 1.3.5.2 | 1116178.3.1136_29.peg or 1116178.3.1137_33.peg or 1116178.3.4824_28.peg or 1116178.3.4870_27.peg | -
fumarate reductase | Fumarate + Ubiquinol-8 -> Ubiquinone-8 + Succinate | cytosol | 1.3.99.1 | - | -
succinyl-CoA synthetase (ADP-forming) | ATP + CoA + Succinate <-> ADP + phosphate + Succinyl-CoA | cytosol | 6.2.1.5 | 1116178.3.1142_21.peg or 1116178.3.1143_20.peg | -
succinyl-CoA:enzyme N6-(dihydrolipoyl)lysine S-succinyltransferase, irreversible | dihydrolipoamide + Succinyl-CoA -> S-Succinyldihydrolipoamide + CoA | cytosol | - | 1116178.3.1140_11.peg or 1116178.3.1141_12.peg or 1116178.3.484_13.peg | -
Fumarase | Fumarate + H2O <-> L-malate | cytosol | 4.2.1.2 | 1116178.3.2088_36.peg or 1116178.3.2089_34.peg or 1116178.3.4788_35.peg or 1116178.3.4807_36.peg | -
(S)-Malate:FAD oxidoreductase, irreversible | FAD + L-malate -> FADH2 + Oxaloacetate | cytosol | - | ECP03048162_RS14220 | -
Malate dehydrogenase (ubiquinone 8 as acceptor) | L-malate + Ubiquinone-8 -> Oxaloacetate + Ubiquinol-8 | cytosol | 1.1.5.4 | 1116178.3.2755_40.peg | -
malic enzyme (NAD) | L-malate + NAD+ -> CO2 + NADH + Pyruvate | cytosol | 1.1.1.38 | ECP03048162_RS10215 | -
Citrate Lyase | Citrate -> Acetate + Oxaloacetate | cytosol | 4.1.3.6 | ECP03048162_RS05325 or ECP03048162_RS05320 or ECP03048162_RS05330 | -
succinate dehyrdogenase | FADH2 + Ubiquinone-8 <-> FAD + Ubiquinol-8 | cytosol | 1.3.99.1 | ((ECP03048162_RS24765 or ECP03048162_RS05870) and (ECP03048162_RS25025 or ECP03048162_RS05865 or ECP03048162_RS24770)) or ECP03048162_RS05855 or ECP03048162_RS05860 | -

Subsystem: Citric acid cycle